# Cardiolipin Biosynthesis CL(a-13:0/a-17:0/i-13:0/i-13:0)[rac] (SMP0418817)

Organism: Mus musculus
Category: Metabolite Pathway / Metabolic

## Summary
Cardiolipin (CL) is an important component of the inner mitochondrial membrane where it constitutes about 20% of the total lipid composition. It is essential for the optimal function of numerous enzymes that are involved in mitochondrial energy metabolism (Wikipedia). Cardiolipin biosynthesis occurs mainly in the mitochondria, but there also exists an alternative synthesis route for CDP-diacylglycerol that takes place in the endoplasmic reticulum. This second route may supplement this pathway. All membrane-localized enzymes are coloured dark green in the image. First, dihydroxyacetone phosphate (or glycerone phosphate) from glycolysis is used by the cytosolic enzyme glycerol-3-phosphate dehydrogenase [NAD(+)] to synthesize sn-glycerol 3-phosphate. Second, the mitochondrial outer membrane enzyme glycerol-3-phosphate acyltransferase esterifies an acyl-group to the sn-1 position of sn-glycerol 3-phosphate to form 1-acyl-sn-glycerol 3-phosphate (lysophosphatidic acid or LPA). Third, the enzyme 1-acyl-sn-glycerol-3-phosphate acyltransferase converts LPA into phosphatidic acid (PA or 1,2-diacyl-sn-glycerol 3-phosphate) by esterifying an acyl-group to the sn-2 position of the glycerol backbone. PA is then transferred to the inner mitochondrial membrane to continue cardiolipin synthesis. Fourth, magnesium-dependent phosphatidate cytidylyltransferase catalyzes the conversion of PA into CDP-diacylglycerol. Fifth, CDP-diacylglycerol--glycerol-3-phosphate 3-phosphatidyltransferase synthesizes phosphatidylglycerophosphate (PGP). Sixth, phosphatidylglycerophosphatase and protein-tyrosine phosphatase dephosphorylates PGP to form phosphatidylglycerol (PG). Last, cardiolipin synthase catalyzes the synthesis of cardiolipin by transferring a phosphatidyl group from a second CDP-diacylglycerol to PG. It requires a divalent metal cation cofactor.

## References
PMID 3027100, PMID 3755721, PMID 3015943, PMID 1721057, PMID 16682971, PMID 16141072